Fatty acid biosynthesis in Vibrio campbellii
Subsystem of 680.0 (lanl/friendlyNets), a genome-scale metabolic model of Vibrio campbellii. It holds 28 reactions and 17 genes.
The model file names no subsystems; reactions are grouped by the subsystem or pathway that their identifiers have in BiGG, VMH, KEGG or MetaCyc, so a group may be only a fragment of its pathway.

- (R)-3-Hydroxyoctanoyl-[acyl-carrier protein] ⇌ (2E)-Octenoyl-[acp] + H2O in the cytosol. (3R)-3-Hydroxybutanoyl-[acyl-carrier-protein] hydro-lyase (EC 2.3.1.85, 2.3.1.86, 4.2.1.58), encoded by WP_005430234.1 or fabA.
- (R)-3-Hydroxybutanoyl-[acyl-carrier protein] ⇌ But-2-enoyl-[acyl-carrier protein] + H2O in the cytosol. (3R)-3-Hydroxybutanoyl-[acyl-carrier-protein] hydro-lyase (EC 4.2.1.58), encoded by WP_005430234.1 or fabA.
- HMA ⇌ (2E)-Tetradecenoyl-[acp] + H2O in the cytosol. (3R)-3-Hydroxypalmitoyl-[acyl-carrier-protein] hydro-lyase (EC 2.3.1.85, 2.3.1.86, 4.2.1.59), encoded by fabA.
- hexadecanoyl-acp + CoA + H+ ⇌ Palmitoyl-CoA + ACP in the cytosol. [Acyl-carrier-protein] acetyltransferase, encoded by WP_045400776.1.
- H+ + Malonyl-CoA + ACP ⇌ CoA + Malonyl-acyl-carrierprotein- in the cytosol. Malonyl-CoA:[acyl-carrier-protein] S-malonyltransferase (EC 2.3.1.39, 2.3.1.85, 2.3.1.86), encoded by WP_045400776.1 or acpP.
- Butyryl-ACP + Malonyl-acyl-carrierprotein- → 3-Oxohexanoyl-[acp] + CO2 + ACP in the cytosol. butyryl-[acyl-carrier protein]:malonyl-[acyl-carrier-protein] C-acyltransferase (decarboxylating) (EC 2.3.1.179, 2.3.1.180, 2.3.1.41), encoded by fabB or fabF.
- D-3-Hydroxyhexanoyl-[acp] + NADP ⇌ NADPH + 3-Oxohexanoyl-[acp] in the cytosol. (3R)-3-Hydroxyhexanoyl-[acyl-carrier-protein]:NADP+ oxidoreductase (EC 1.1.1.100, 2.3.1.85, 2.3.1.86), encoded by fabG.
- Acetyl-CoA + ACP ⇌ CoA + Acetyl-ACP in the cytosol. acetyl-CoA:[acyl-carrier-protein] S-acetyltransferase (EC 2.3.1.179, 2.3.1.180, 2.3.1.38), encoded by acpP.
- Acetyl-ACP + Malonyl-acyl-carrierprotein- → CO2 + Acetoacetyl-ACP + ACP in the cytosol. Acyl-[acyl-carrier-protein]:malonyl-[acyl-carrier-protein] C-acyltransferase (decarboxylating) (EC 2.3.1.179, 2.3.1.180, 2.3.1.41), encoded by fabB or fabF.
- NADP + (R)-3-Hydroxybutanoyl-[acyl-carrier protein] ⇌ NADPH + Acetoacetyl-ACP in the cytosol. (3R)-3-Hydroxybutanoyl-[acyl-carrier protein]:NADP+ oxidoreductase (EC 1.1.1.100, 2.3.1.85, 2.3.1.86), encoded by fabG.
- Hexanoyl-ACP + H+ + Malonyl-acyl-carrierprotein- → 3-oxooctanoyl-acp + CO2 + ACP in the cytosol. hexanoyl-[acyl-carrier protein]:malonyl-[acyl-carrier-protein] C-acyltransferase (decarboxylating) (EC 2.3.1.179, 2.3.1.180, 2.3.1.41), encoded by fabB or fabF.
- NADP + (R)-3-Hydroxyoctanoyl-[acyl-carrier protein] ⇌ NADPH + H+ + 3-oxooctanoyl-acp in the cytosol. (3R)-3-Hydroxyoctanoyl-[acyl-carrier-protein]:NADP+ oxidoreductase (EC 1.1.1.100, 2.3.1.85, 2.3.1.86), encoded by fabG.
- Acetyl-CoA + Malonyl-acyl-carrierprotein- → Acetoacetyl-ACP + CoA + CO2 in the cytosol. FabH (EC 2.3.1.180), encoded by WP_012129304.1 or C1N50_RS05480 or WP_077261988.1.
- Decanoyl-ACP + Malonyl-acyl-carrierprotein- → 3-oxododecanoyl-acp + CO2 + ACP in the cytosol. Decanoyl-[acyl-carrier protein]:malonyl-[acyl-carrier-protein] C-acyltransferase (decarboxylating) (EC 2.3.1.179, 2.3.1.180, 2.3.1.41), encoded by fabB or fabF.
- D-3-Hydroxydodecanoyl-[acp] + NADP ⇌ NADPH + 3-oxododecanoyl-acp in the cytosol. (3R)-3-Hydroxydodecanoyl-[acyl-carrier-protein]:NADP+ oxidoreductase (EC 1.1.1.100, 2.3.1.85, 2.3.1.86), encoded by fabG.
- Dodecanoyl-ACP + Malonyl-acyl-carrierprotein- → 3-oxotetradecanoyl-acp + CO2 + ACP in the cytosol. dodecanoyl-[acyl-carrier-protein]:malonyl-[acyl-carrier-protein] C-acyltransferase (decarboxylating) (EC 2.3.1.179, 2.3.1.180, 2.3.1.41), encoded by fabB or fabF.
- NADP + HMA ⇌ NADPH + 3-oxotetradecanoyl-acp in the cytosol. (3R)-3-Hydroxytetradecanoyl-[acyl-carrier-protein]:NADP+ oxidoreductase (EC 1.1.1.100, 2.3.1.85, 2.3.1.86), encoded by fabG.
- Myristoyl-ACP + Malonyl-acyl-carrierprotein- → CO2 + 3-oxohexadecanoyl-acp + ACP in the cytosol. Tetradecanoyl-[acyl-carrier protein]:malonyl-[acyl-carrier-protein] C-acyltransferase (decarboxylating) (EC 2.3.1.179, 2.3.1.180, 2.3.1.41), encoded by fabB or fabF.
- R-3-hydroxypalmitoyl-acyl-carrierprotein- + NADP ⇌ 3-oxohexadecanoyl-acp + NADPH in the cytosol. (3R)-3-Hydroxypalmitoyl-[acyl-carrier-protein]:NADP+ oxidoreductase (EC 1.1.1.100, 2.3.1.85, 2.3.1.86), encoded by fabG.
- Octanoyl-ACP + Malonyl-acyl-carrierprotein- → CO2 + 3-oxodecanoyl-acp + ACP in the cytosol. Octanoyl-[acyl-carrier protein]:malonyl-[acyl-carrier-protein] C-acyltransferase (decarboxylating) (EC 2.3.1.179, 2.3.1.180, 2.3.1.41), encoded by fabB or fabF.
- (R)-3-Hydroxydecanoyl-[acyl-carrier protein] + NADP ⇌ 3-oxodecanoyl-acp + NADPH + H+ in the cytosol. (3R)-3-Hydroxydecanoyl-[acyl-carrier-protein]:NADP+ oxidoreductase (EC 1.1.1.100, 2.3.1.85, 2.3.1.86), encoded by fabG.
- D-3-Hydroxyhexanoyl-[acp] ⇌ (2E)-Hexenoyl-[acp] + H2O in the cytosol. (3R)-3-Hydroxybutanoyl-[acyl-carrier-protein] hydro-lyase (EC 2.3.1.85, 2.3.1.86, 4.2.1.58), encoded by WP_005430234.1 or fabA.
- ATP + CoA + Palmitate → PPi + AMP + H+ + Palmitoyl-CoA in the cytosol. Palmitate:CoA ligase (AMP-forming) (EC 6.2.1.3), encoded by WP_077262229.1 or fadD or WP_038890863.1 or WP_077261726.1.
- D-3-Hydroxydodecanoyl-[acp] ⇌ (2E)-Dodecenoyl-[acp] + H2O in the cytosol. (3R)-3-Hydroxybutanoyl-[acyl-carrier-protein] hydro-lyase (EC 2.3.1.85, 2.3.1.86, 4.2.1.58), encoded by WP_005430234.1 or fabA.
- ATP + Acetyl-CoA + H2CO3 → ADP + Phosphate + H+ + Malonyl-CoA in the cytosol. Acetyl-CoA:carbon-dioxide ligase (ADP-forming) (EC 6.4.1.2), encoded by accD or WP_077263144.1 or accA.
- R-3-hydroxypalmitoyl-acyl-carrierprotein- ⇌ (2E)-Hexadecenoyl-[acp] + H2O in the cytosol. (3R)-3-Hydroxypalmitoyl-[acyl-carrier-protein] hydro-lyase (EC 2.3.1.85, 2.3.1.86, 4.2.1.61), encoded by fabA or WP_005430234.1.
- (R)-3-Hydroxydecanoyl-[acyl-carrier protein] ⇌ (2E)-Decenoyl-[acp] + H2O + H+ in the cytosol. (3R)-3-Hydroxybutanoyl-[acyl-carrier-protein] hydro-lyase (EC 2.3.1.85, 2.3.1.86, 4.2.1.58), encoded by fabA.
- (2E)-Decenoyl-[acp] ⇌ cis-3-Decenoyl-[acyl-carrier protein] in the cytosol. decenoyl-[acyl-carrier-protein] delta2-trans-delta3-cis-isomerase (EC 5.3.3.14), encoded by fabA or fabA.

Genes: WP_005430234.1, fabA, fabB, fabF, WP_012129304.1, C1N50_RS05480, WP_077261988.1, WP_045400776.1, fabG, acpP, WP_077262229.1, fadD, WP_038890863.1, WP_077261726.1, accD, WP_077263144.1, accA